One subsystem of bin_26_metaspades (gzampieri/coco_paper), a genome-scale metabolic model of an organism or community that the file does not name: 7 reactions and 7 genes.
The model file names no subsystems; reactions are grouped by the subsystem or pathway that their identifiers have in BiGG, VMH, KEGG or MetaCyc, so a group may be only a fragment of its pathway.

reaction | equation | compartment | EC | gene rule | PMID
Carbamate kinase | ATP + CO2 + Ammonium ⇌ ADP + Carbamoyl phosphate + 2 H+ | cytosol | 2.7.2.2 | bin_26_metaspades__6_63 | -
NADH:flavorubredoxin oxidoreductase | H+ + NADH + 2 Nitric oxide → H2O + Nitrous oxide + NAD+ | cytosol | 1.7.1.14 | bin_26_metaspades__3_124 | -
Nitrous oxide reductase (nadh) | H+ + Nitrous oxide + NADH → H2O + NAD+ + Nitrogen | cytosol | 1.7.99.6 | - | -
Nitrogenase | 16 ATP + 16 H2O + 4 Ferredoxin (reduced form 4:2) + Nitrogen → 16 ADP + 6 H+ + H2 + 2 Ammonium + 16 Phosphate + 4 Ferredoxin (oxidized form 4:2) | cytosol | - | bin_26_metaspades__10_61 | -
Nitrate reductase (Ubiquinol-8) | Ubiquinol-8 [cytosol] + Nitrate [periplasm] → Ubiquinone-8 [cytosol] + H2O [periplasm] + Nitrite [periplasm] | several | - | bin_26_metaspades__2_98 | -
Nitrite Reductase (Menaquinole-8, periplasm) | 3 Menaquinol 8 [cytosol] + 2 H+ [periplasm] + Nitrite [periplasm] → 3 Menaquinone 8 [cytosol] + 2 H2O [periplasm] + Ammonium [periplasm] | several | - | - | -
Nitric oxide reductase (rubredoxin) | 2 H+ + 2 Nitric oxide + 2 Rubredoxin reduced → H2O + Nitrous oxide + 2 Rubredoxin oxidized | cytosol | - | (bin_26_metaspades__19_46 and bin_26_metaspades__1_136) or (bin_26_metaspades__19_46 and bin_26_metaspades__37_15) | -

Subsystem: Nitrogen metabolism